AGORA 1.03 Pantoea agglomerans IG1: Thiamine metabolism
Organism: Pantoea agglomerans IG1
12 reactions and 11 genes.

1. 4-amino-5-hydroxymethyl-2-methylpyrimidine synthetase (AHMMPS)
   5-amino-1-(5-phospho-D-ribosyl)imidazole + H2O => 4-Amino-5-hydroxymethyl-2-methylpyrimidine + glycolaldehyde + 0.5 O2 + phosphate  (cytosol)
   Genes: g.24285.CDS.4156

2. hydroxymethylpyrimidine kinase (ATP) (HMPK1), EC 2.7.1.49
   4-Amino-5-hydroxymethyl-2-methylpyrimidine + ATP => 4-Amino-2-methyl-5-phosphomethylpyrimidine + ADP + H+  (cytosol)
   Genes: 1110694.4.peg.1995

3. phosphomethylpyrimidine kinase (PMPK), EC 2.7.4.7
   4-Amino-2-methyl-5-phosphomethylpyrimidine + ATP => 2-Methyl-4-amino-5-hydroxymethylpyrimidine diphosphate + ADP  (cytosol)
   Genes: 1110694.4.peg.1995

4. thiamine-phosphate diphosphorylase (TMPPP), EC 2.5.1.3
   2-Methyl-4-amino-5-hydroxymethylpyrimidine diphosphate + 4-Methyl-5-(2-phosphoethyl)-thiazole + H+ => Diphosphate + Thiamin monophosphate  (cytosol)
   Genes: 1110694.4.peg.4415

5. thiamine-phosphate kinase (TMPK), EC 2.7.4.16
   ATP + Thiamin monophosphate => ADP + Thiamine diphosphate  (cytosol)
   Genes: g.24285.CDS.2062

6. 4-amino-2-methyl-5-phosphomethylpyrimidine synthetase (AMPMS2)
   5-amino-1-(5-phospho-D-ribosyl)imidazole + H2O + NAD+ => 4-Amino-2-methyl-5-phosphomethylpyrimidine + 2 Formate + 3 H+ + NADH  (cytosol)
   Genes: 1110694.4.peg.4414

7. Glycine oxidase (GLYO)
   Glycine + O2 => Hydrogen peroxide + Iminoglycine  (cytosol)
   Genes: g.24285.CDS.1271

8. GLYO1 (GLYO1i)
   Glycine + H2O + O2 => glyoxylate + Hydrogen peroxide + Ammonium  (cytosol)
   Genes: g.24285.CDS.1271

9. thiazole phosphate synthesis (THZPSN)
   ATP + L-cysteine + 1-deoxy-D-xylulose 5-phosphate + L-tyrosine => 4-Hydroxy-benzyl alcohol + 4-Methyl-5-(2-phosphoethyl)-thiazole + L-alanine + AMP + CO2 + H2O + H+ + Diphosphate  (cytosol)
   Genes: 1110694.4.peg.1555

10. thiamine kinase (TMK), EC 2.7.1.89
   ATP + Thiamin => ADP + H+ + Thiamin monophosphate  (cytosol)
   Genes: g.24285.CDS.449

11. thiaminase (TMN), EC 3.5.99.2
   H2O + Thiamin => 4-Amino-5-hydroxymethyl-2-methylpyrimidine + 4-Methyl-5-(2-hydroxyethyl)-thiazole + H+  (cytosol)
   Genes: g.24285.CDS.1068 or g.24285.CDS.2887

12. hydroxyethylthiazole kinase (HETZK), EC 2.7.1.50
   4-Methyl-5-(2-hydroxyethyl)-thiazole + ATP => 4-Methyl-5-(2-phosphoethyl)-thiazole + ADP + H+  (cytosol)
   Genes: g.24285.CDS.2117

Genes: g.24285.CDS.4156, 1110694.4.peg.4414, g.24285.CDS.1271, g.24285.CDS.2117, 1110694.4.peg.1995, 1110694.4.peg.1555, g.24285.CDS.449, g.24285.CDS.1068, g.24285.CDS.2887, g.24285.CDS.2062, 1110694.4.peg.4415